Pathway: Biosynthesis of secondary metabolites - Homoserinimonas hongtaonis (part 1 of 2)
KEGG pathway salc01110
Organism: Homoserinimonas hongtaonis (Prokaryotes > Bacteria > Actinomycetota > Homoserinimonas)
Derived from the reference map by orthology, which does not show that the pathway is active here.
Class: Pathway map

Valine/isoleucine biosynthesis, pyruvate => valine / 2-oxobutanoate => isoleucine (module M00019, complete in this genome)
1. Pyruvate <=> (S)-2-Acetolactate. (S)-2-Acetolactate + CO2 <=> 2 Pyruvate (R00226, EC 2.2.1.6). Catalysed by acetolactate synthase I/II/III large subunit: C2138_09300; acetolactate synthase I/III small subunit: C2138_09295.
2. (S)-2-Acetolactate <=> 3-Hydroxy-3-methyl-2-oxobutanoic acid (R05071, EC 1.1.1.86). Catalysed by ketol-acid reductoisomerase: C2138_09290.
3. 3-Hydroxy-3-methyl-2-oxobutanoic acid <=> (R)-2,3-Dihydroxy-3-methylbutanoate. (R)-2,3-Dihydroxy-3-methylbutanoate + NADP+ <=> 3-Hydroxy-3-methyl-2-oxobutanoic acid + NADPH + H+ (R04440, EC 1.1.1.86). Catalysed by ketol-acid reductoisomerase: C2138_09290.
* Alternative to steps 2-3: (S)-2-Acetolactate => (R)-2,3-Dihydroxy-3-methylbutanoate. (R)-2,3-Dihydroxy-3-methylbutanoate + NADP+ <=> (S)-2-Acetolactate + NADPH + H+ (R04439, EC 1.1.1.86). Catalysed by ketol-acid reductoisomerase: C2138_09290.
4. (R)-2,3-Dihydroxy-3-methylbutanoate <=> 3-Methyl-2-oxobutanoic acid. (R)-2,3-Dihydroxy-3-methylbutanoate <=> 3-Methyl-2-oxobutanoic acid + H2O (R04441, EC 4.2.1.9). Catalysed by dihydroxy-acid dehydratase: ilvD (C2138_09305).
5. 3-Methyl-2-oxobutanoic acid <=> L-Valine. L-Valine + 2-Oxoglutarate <=> 3-Methyl-2-oxobutanoic acid + L-Glutamate (R01214, EC 2.6.1.42). Catalysed by branched-chain amino acid aminotransferase: C2138_09215.
6. New starting compound: 2-Oxobutanoate <=> (S)-2-Aceto-2-hydroxybutanoate. Pyruvate + 2-Oxobutanoate <=> (S)-2-Aceto-2-hydroxybutanoate + CO2 (R08648, EC 2.2.1.6). Catalysed by acetolactate synthase I/II/III large subunit: C2138_09300; acetolactate synthase I/III small subunit: C2138_09295.
7. (S)-2-Aceto-2-hydroxybutanoate <=> (R)-3-Hydroxy-3-methyl-2-oxopentanoate (R05069, EC 1.1.1.86). Catalysed by ketol-acid reductoisomerase: C2138_09290.
8. (R)-3-Hydroxy-3-methyl-2-oxopentanoate <=> (R)-2,3-Dihydroxy-3-methylpentanoate. (R)-2,3-Dihydroxy-3-methylpentanoate + NADP+ <=> (R)-3-Hydroxy-3-methyl-2-oxopentanoate + NADPH + H+ (R05068, EC 1.1.1.86). Catalysed by ketol-acid reductoisomerase: C2138_09290.
9. (R)-2,3-Dihydroxy-3-methylpentanoate <=> (S)-3-Methyl-2-oxopentanoic acid. (R)-2,3-Dihydroxy-3-methylpentanoate <=> (S)-3-Methyl-2-oxopentanoic acid + H2O (R05070, EC 4.2.1.9). Catalysed by dihydroxy-acid dehydratase: ilvD.
10. (S)-3-Methyl-2-oxopentanoic acid <=> L-Isoleucine. L-Isoleucine + 2-Oxoglutarate <=> (S)-3-Methyl-2-oxopentanoic acid + L-Glutamate (R02199, EC 2.6.1.42). Catalysed by branched-chain amino acid aminotransferase: C2138_09215.

Histidine biosynthesis, PRPP => histidine (module M00026, complete in this genome)
1. 5-Phospho-alpha-D-ribose 1-diphosphate <=> 1-(5-Phospho-D-ribosyl)-ATP. 1-(5-Phospho-D-ribosyl)-ATP + Diphosphate <=> ATP + 5-Phospho-alpha-D-ribose 1-diphosphate (R01071, EC 2.4.2.17). Catalysed by ATP phosphoribosyltransferase: C2138_06670.
2. 1-(5-Phospho-D-ribosyl)-ATP <=> Phosphoribosyl-AMP. 1-(5-Phospho-D-ribosyl)-ATP + H2O <=> Phosphoribosyl-AMP + Diphosphate (R04035, EC 3.6.1.31). Catalysed by phosphoribosyl-ATP pyrophosphohydrolase: C2138_06675.
3. Phosphoribosyl-AMP <=> 5-(5-Phospho-D-ribosylaminoformimino)-1-(5-phosphoribosyl)-imidazole-4-carboxamide. Phosphoribosyl-AMP + H2O <=> 5-(5-Phospho-D-ribosylaminoformimino)-1-(5-phosphoribosyl)-imidazole-4-carboxamide (R04037, EC 3.5.4.19). Catalysed by phosphoribosyl-AMP cyclohydrolase: C2138_06660.
4. 5-(5-Phospho-D-ribosylaminoformimino)-1-(5-phosphoribosyl)-imidazole-4-carboxamide <=> N-(5'-Phospho-D-1'-ribulosylformimino)-5-amino-1-(5''-phospho-D-ribosyl)-4-imidazolecarboxamide (R04640, EC 5.3.1.16). Catalysed by phosphoribosyl isomerase A: C2138_04595.
5. N-(5'-Phospho-D-1'-ribulosylformimino)-5-amino-1-(5''-phospho-D-ribosyl)-4-imidazolecarboxamide <=> D-erythro-1-(Imidazol-4-yl)glycerol 3-phosphate. N-(5'-Phospho-D-1'-ribulosylformimino)-5-amino-1-(5''-phospho-D-ribosyl)-4-imidazolecarboxamide + L-Glutamine <=> D-erythro-1-(Imidazol-4-yl)glycerol 3-phosphate + 1-(5'-Phosphoribosyl)-5-amino-4-imidazolecarboxamide + L-Glutamate (R04558, EC 4.3.2.10). Catalysed by imidazole glycerol-phosphate synthase subunit HisF: C2138_06665; imidazole glycerol-phosphate synthase subunit HisH: C2138_04590.
6. D-erythro-1-(Imidazol-4-yl)glycerol 3-phosphate <=> 3-(Imidazol-4-yl)-2-oxopropyl phosphate. D-erythro-1-(Imidazol-4-yl)glycerol 3-phosphate <=> 3-(Imidazol-4-yl)-2-oxopropyl phosphate + H2O (R03457, EC 4.2.1.19). Catalysed by imidazoleglycerol-phosphate dehydratase: C2138_04585.
7. 3-(Imidazol-4-yl)-2-oxopropyl phosphate <=> L-Histidinol phosphate. L-Histidinol phosphate + 2-Oxoglutarate <=> 3-(Imidazol-4-yl)-2-oxopropyl phosphate + L-Glutamate (R03243, EC 2.6.1.9). Catalysed by histidinol-phosphate aminotransferase: C2138_04580, C2138_13405.
8. L-Histidinol phosphate <=> L-Histidinol. L-Histidinol phosphate + H2O <=> L-Histidinol + Orthophosphate (R03013, EC 3.1.3.15). Catalysed by histidinol-phosphatase: hisN (C2138_03725).
9. L-Histidinol <=> L-Histidinal. L-Histidinol + NAD+ <=> L-Histidinal + NADH + H+ (R03012, EC 1.1.1.23). Catalysed by histidinol dehydrogenase: hisD (C2138_05865).
10. L-Histidinal <=> L-Histidine. L-Histidinal + H2O + NAD+ <=> L-Histidine + NADH + H+ (R01163, EC 1.1.1.23). Catalysed by histidinol dehydrogenase: hisD.

Riboflavin biosynthesis, plants and bacteria, GTP => riboflavin/FMN/FAD (module M00125, complete in this genome)
1. GTP <=> 2,5-Diamino-6-(5-phospho-D-ribosylamino)pyrimidin-4(3H)-one. GTP + 4 H2O <=> Formate + 2,5-Diamino-6-(5-phospho-D-ribosylamino)pyrimidin-4(3H)-one + 2 Orthophosphate (R00425, EC 3.5.4.25). Catalysed by 3,4-dihydroxy 2-butanone 4-phosphate synthase / GTP cyclohydrolase II: C2138_02460.
2. 2,5-Diamino-6-(5-phospho-D-ribosylamino)pyrimidin-4(3H)-one <=> 5-Amino-6-(5'-phosphoribosylamino)uracil. 2,5-Diamino-6-(5-phospho-D-ribosylamino)pyrimidin-4(3H)-one + H2O <=> 5-Amino-6-(5'-phosphoribosylamino)uracil + Ammonia (R03459, EC 3.5.4.26). Catalysed by diaminohydroxyphosphoribosylaminopyrimidine deaminase / 5-amino-6-(5-phosphoribosylamino)uracil reductase: ribD (C2138_02470).
3. 5-Amino-6-(5'-phosphoribosylamino)uracil <=> 5-Amino-6-(5'-phospho-D-ribitylamino)uracil. 5-Amino-6-(5'-phospho-D-ribitylamino)uracil + NADP+ <=> 5-Amino-6-(5'-phosphoribosylamino)uracil + NADPH + H+ (R03458, EC 1.1.1.193). Catalysed by diaminohydroxyphosphoribosylaminopyrimidine deaminase / 5-amino-6-(5-phosphoribosylamino)uracil reductase: ribD.
4. 5-Amino-6-(5'-phospho-D-ribitylamino)uracil <=> 5-Amino-6-(1-D-ribitylamino)uracil. 5-Amino-6-(5'-phospho-D-ribitylamino)uracil + H2O <=> 5-Amino-6-(1-D-ribitylamino)uracil + Orthophosphate (R07280, EC 3.1.3.104). Catalysed by 5-amino-6-(5-phospho-D-ribitylamino)uracil phosphatase: C2138_00440.
5. New starting compound: D-Ribulose 5-phosphate <=> L-3,4-Dihydroxybutan-2-one 4-phosphate. D-Ribulose 5-phosphate <=> L-3,4-Dihydroxybutan-2-one 4-phosphate + Formate (R07281, EC 4.1.99.12). Catalysed by 3,4-dihydroxy 2-butanone 4-phosphate synthase / GTP cyclohydrolase II: C2138_02460.
6. 5-Amino-6-(1-D-ribitylamino)uracil + L-3,4-Dihydroxybutan-2-one 4-phosphate <=> 6,7-Dimethyl-8-(D-ribityl)lumazine. 5-Amino-6-(1-D-ribitylamino)uracil + L-3,4-Dihydroxybutan-2-one 4-phosphate <=> 6,7-Dimethyl-8-(D-ribityl)lumazine + 2 H2O + Orthophosphate (R04457, EC 2.5.1.78). Catalysed by 6,7-dimethyl-8-ribityllumazine synthase: C2138_02455.
7. 6,7-Dimethyl-8-(D-ribityl)lumazine <=> Riboflavin. 2 6,7-Dimethyl-8-(D-ribityl)lumazine <=> Riboflavin + 5-Amino-6-(1-D-ribitylamino)uracil (R00066, EC 2.5.1.9). Catalysed by riboflavin synthase: C2138_02465.
8. Riboflavin <=> FMN. ATP + Riboflavin <=> ADP + FMN (R00549, EC 2.7.1.26). Catalysed by riboflavin kinase / FMN adenylyltransferase: C2138_04275.
9. FMN <=> FAD. ATP + FMN <=> Diphosphate + FAD (R00161, EC 2.7.7.2). Catalysed by riboflavin kinase / FMN adenylyltransferase: C2138_04275.

C5 isoprenoid biosynthesis, non-mevalonate pathway (module M00096, complete in this genome)
1. D-Glyceraldehyde 3-phosphate + Pyruvate <=> 1-Deoxy-D-xylulose 5-phosphate. Pyruvate + D-Glyceraldehyde 3-phosphate <=> 1-Deoxy-D-xylulose 5-phosphate + CO2 (R05636, EC 2.2.1.7). Catalysed by 1-deoxy-D-xylulose-5-phosphate synthase: dxs (C2138_07010).
2. 1-Deoxy-D-xylulose 5-phosphate <=> 2-C-Methyl-D-erythritol 4-phosphate. 2-C-Methyl-D-erythritol 4-phosphate + NADP+ <=> 1-Deoxy-D-xylulose 5-phosphate + NADPH + H+ (R05688, EC 1.1.1.267). Catalysed by 1-deoxy-D-xylulose-5-phosphate reductoisomerase: C2138_04190.
3. 2-C-Methyl-D-erythritol 4-phosphate <=> 4-(Cytidine 5'-diphospho)-2-C-methyl-D-erythritol. 2-C-Methyl-D-erythritol 4-phosphate + CTP <=> 4-(Cytidine 5'-diphospho)-2-C-methyl-D-erythritol + Diphosphate (R05633, EC 2.7.7.60). Catalysed by 2-C-methyl-D-erythritol 4-phosphate cytidylyltransferase / 2-C-methyl-D-erythritol 2,4-cyclodiphosphate synthase: C2138_01605.
4. 4-(Cytidine 5'-diphospho)-2-C-methyl-D-erythritol <=> 2-Phospho-4-(cytidine 5'-diphospho)-2-C-methyl-D-erythritol. 4-(Cytidine 5'-diphospho)-2-C-methyl-D-erythritol + ATP <=> 2-Phospho-4-(cytidine 5'-diphospho)-2-C-methyl-D-erythritol + ADP (R05634, EC 2.7.1.148). Catalysed by 4-diphosphocytidyl-2-C-methyl-D-erythritol kinase: C2138_09955.
5. 2-Phospho-4-(cytidine 5'-diphospho)-2-C-methyl-D-erythritol <=> 2-C-Methyl-D-erythritol 2,4-cyclodiphosphate. 2-Phospho-4-(cytidine 5'-diphospho)-2-C-methyl-D-erythritol <=> 2-C-Methyl-D-erythritol 2,4-cyclodiphosphate + CMP (R05637, EC 4.6.1.12). Catalysed by 2-C-methyl-D-erythritol 4-phosphate cytidylyltransferase / 2-C-methyl-D-erythritol 2,4-cyclodiphosphate synthase: C2138_01605.
6. 2-C-Methyl-D-erythritol 2,4-cyclodiphosphate <=> 1-Hydroxy-2-methyl-2-butenyl 4-diphosphate. 2-C-Methyl-D-erythritol 2,4-cyclodiphosphate + 2 Reduced ferredoxin <=> 1-Hydroxy-2-methyl-2-butenyl 4-diphosphate + H2O + 2 Oxidized ferredoxin (R08689, EC 1.17.7.1). Catalysed by (E)-4-hydroxy-3-methylbut-2-enyl-diphosphate synthase: C2138_04205. Alternatively: 1-Hydroxy-2-methyl-2-butenyl 4-diphosphate + H2O + Oxidized flavodoxin <=> 2-C-Methyl-D-erythritol 2,4-cyclodiphosphate + Reduced flavodoxin (R10859, EC 1.17.7.3). Catalysed by (E)-4-hydroxy-3-methylbut-2-enyl-diphosphate synthase: C2138_04205.
7. 1-Hydroxy-2-methyl-2-butenyl 4-diphosphate <=> Isopentenyl diphosphate. 1-Hydroxy-2-methyl-2-butenyl 4-diphosphate + 2 Reduced ferredoxin + 2 H+ <=> Isopentenyl diphosphate + 2 Oxidized ferredoxin + H2O (R05884, EC 1.17.7.4). Catalysed by 4-hydroxy-3-methylbut-2-en-1-yl diphosphate reductase: C2138_09665.
8. Isopentenyl diphosphate <=> Dimethylallyl diphosphate (R01123, EC 5.3.3.2). Catalysed by isopentenyl-diphosphate Delta-isomerase: C2138_12715.

Threonine biosynthesis, aspartate => homoserine => threonine (module M00018, complete in this genome)
1. L-Aspartate <=> 4-Phospho-L-aspartate. ATP + L-Aspartate <=> ADP + 4-Phospho-L-aspartate (R00480, EC 2.7.2.4). Catalysed by aspartate kinase: C2138_10410.
2. 4-Phospho-L-aspartate <=> L-Aspartate 4-semialdehyde. L-Aspartate 4-semialdehyde + Orthophosphate + NADP+ <=> 4-Phospho-L-aspartate + NADPH + H+ (R02291, EC 1.2.1.11). Catalysed by aspartate-semialdehyde dehydrogenase: C2138_10405.
3. L-Aspartate 4-semialdehyde <=> L-Homoserine. L-Homoserine + NAD+ <=> L-Aspartate 4-semialdehyde + NADH + H+ (R01773, EC 1.1.1.3). Catalysed by homoserine dehydrogenase: C2138_03970. Alternatively: L-Homoserine + NADP+ <=> L-Aspartate 4-semialdehyde + NADPH + H+ (R01775, EC 1.1.1.3). Catalysed by homoserine dehydrogenase: C2138_03970.
4. L-Homoserine <=> O-Phospho-L-homoserine. ATP + L-Homoserine <=> ADP + O-Phospho-L-homoserine (R01771, EC 2.7.1.39). Catalysed by homoserine kinase: C2138_03980.
5. O-Phospho-L-homoserine <=> L-Threonine. O-Phospho-L-homoserine + H2O <=> L-Threonine + Orthophosphate (R01466, EC 4.2.3.1). Catalysed by threonine synthase: C2138_03975, C2138_04215.

Ornithine-ammonia cycle (module M00978, complete in this genome)
1. Ammonia <=> L-Glutamine. ATP + L-Glutamate + Ammonia <=> ADP + Orthophosphate + L-Glutamine (R00253, EC 6.3.1.2). Catalysed by glutamine synthetase: C2138_02795, glnA (C2138_07135), glnA (C2138_07145), C2138_07410.
2. L-Glutamine <=> Carbamoyl phosphate. 2 ATP + L-Glutamine + HCO3- + H2O <=> 2 ADP + Orthophosphate + L-Glutamate + Carbamoyl phosphate (R00575, EC 6.3.5.5). Catalysed by carbamoyl-phosphate synthase large subunit: carB (C2138_06740); carbamoyl-phosphate synthase small subunit: C2138_06745.
3. Carbamoyl phosphate <=> L-Citrulline. Carbamoyl phosphate + L-Ornithine <=> Orthophosphate + L-Citrulline (R01398, EC 2.1.3.3). Catalysed by ornithine carbamoyltransferase: argF (C2138_04680).
4. L-Citrulline <=> N-(L-Arginino)succinate. ATP + L-Citrulline + L-Aspartate <=> AMP + Diphosphate + N-(L-Arginino)succinate (R01954, EC 6.3.4.5). Catalysed by argininosuccinate synthase: C2138_12390.
5. N-(L-Arginino)succinate <=> L-Arginine. N-(L-Arginino)succinate <=> Fumarate + L-Arginine (R01086, EC 4.3.2.1). Catalysed by argininosuccinate lyase: argH (C2138_04685).
6. L-Arginine <=> CO2 + Ammonia. L-Arginine + 2 H2O <=> L-Ornithine + CO2 + 2 Ammonia (R13308, EC 3.5.3.27). Catalysed by arginine dihydrolase: C2138_00315.

Pantothenate biosynthesis, valine/L-aspartate => pantothenate (module M00119, complete in this genome)
1. L-Valine <=> 3-Methyl-2-oxobutanoic acid. Reaction R01214 (C2138_09215), as in step 5 of module M00019.
2. 3-Methyl-2-oxobutanoic acid <=> 2-Dehydropantoate. 5,10-Methylenetetrahydrofolate + 3-Methyl-2-oxobutanoic acid + H2O <=> Tetrahydrofolate + 2-Dehydropantoate (R01226, EC 2.1.2.11). Catalysed by 3-methyl-2-oxobutanoate hydroxymethyltransferase: panB (C2138_07155).
3. 2-Dehydropantoate <=> (R)-Pantoate. (R)-Pantoate + NADP+ <=> 2-Dehydropantoate + NADPH + H+ (R02472, EC 1.1.1.169). Catalysed by 2-dehydropantoate 2-reductase: C2138_04255.
4. New starting compound: L-Aspartate <=> beta-Alanine. L-Aspartate <=> beta-Alanine + CO2 (R00489, EC 4.1.1.11, 4.1.1.15). Catalysed by aspartate 1-decarboxylase: C2138_00260; glutamate decarboxylase: C2138_11355.
5. (R)-Pantoate + beta-Alanine <=> Pantothenate. ATP + (R)-Pantoate + beta-Alanine <=> AMP + Diphosphate + Pantothenate (R02473, EC 6.3.2.1). Catalysed by pantoate--beta-alanine ligase: C2138_11445.

Leucine biosynthesis, 2-oxoisovalerate => 2-oxoisocaproate (module M00432, complete in this genome)
1. 3-Methyl-2-oxobutanoic acid + Acetyl-CoA <=> alpha-Isopropylmalate. alpha-Isopropylmalate + CoA <=> Acetyl-CoA + 3-Methyl-2-oxobutanoic acid + H2O (R01213, EC 2.3.3.13). Catalysed by 2-isopropylmalate synthase: leuA (C2138_07475).
2. alpha-Isopropylmalate <=> (2R,3S)-3-Isopropylmalate. alpha-Isopropylmalate <=> 2-Isopropylmaleate + H2O (R03968, EC 4.2.1.33). Catalysed by 3-isopropylmalate/(R)-2-methylmalate dehydratase large subunit: leuC (C2138_08980); 3-isopropylmalate/(R)-2-methylmalate dehydratase small subunit: leuD (C2138_08975). Then: (2R,3S)-3-Isopropylmalate <=> 2-Isopropylmaleate + H2O (R04001, EC 4.2.1.33). Catalysed by 3-isopropylmalate/(R)-2-methylmalate dehydratase large subunit: leuC; 3-isopropylmalate/(R)-2-methylmalate dehydratase small subunit: leuD.
3. (2R,3S)-3-Isopropylmalate => 4-Methyl-2-oxopentanoate. (2R,3S)-3-Isopropylmalate + NAD+ <=> (2S)-2-Isopropyl-3-oxosuccinate + NADH + H+ (R04426, EC 1.1.1.85). Catalysed by 3-isopropylmalate dehydrogenase: C2138_09220. Then: 4-Methyl-2-oxopentanoate + CO2 <=> (2S)-2-Isopropyl-3-oxosuccinate (R01652). Non-enzymatic.

dTDP-L-Rha biosynthesis, Glc-1P => dTDP-L-Rha (module M00793, complete in this genome)
1. D-Glucose 1-phosphate <=> dTDP-glucose. dTTP + D-Glucose 1-phosphate <=> Diphosphate + dTDP-glucose (R02328, EC 2.7.7.24). Catalysed by glucose-1-phosphate thymidylyltransferase: rfbA (C2138_02880).
2. dTDP-glucose <=> dTDP-4-oxo-6-deoxy-D-glucose. dTDP-glucose <=> dTDP-4-oxo-6-deoxy-D-glucose + H2O (R06513, EC 4.2.1.46). Catalysed by dTDP-glucose 4,6-dehydratase: rfbB (C2138_02855).
3. dTDP-4-oxo-6-deoxy-D-glucose <=> dTDP-4-dehydro-beta-L-rhamnose (R06514, EC 5.1.3.13). Catalysed by dTDP-4-dehydrorhamnose 3,5-epimerase: C2138_02875.
4. dTDP-4-dehydro-beta-L-rhamnose <=> dTDP-L-rhamnose. dTDP-L-rhamnose + NADP+ <=> dTDP-4-dehydro-beta-L-rhamnose + NADPH + H+ (R02777, EC 1.1.1.133). Catalysed by dTDP-4-dehydrorhamnose reductase: rfbD (C2138_02850).

C10-C20 isoprenoid biosynthesis, bacteria (module M00364, complete in this genome)
1. Dimethylallyl diphosphate + Isopentenyl diphosphate <=> Geranyl diphosphate. Dimethylallyl diphosphate + Isopentenyl diphosphate <=> Diphosphate + Geranyl diphosphate (R01658, EC 2.5.1.1). Catalysed by geranylgeranyl diphosphate synthase, type I: C2138_05750; geranylgeranyl diphosphate synthase, type II: C2138_12710.
2. Geranyl diphosphate + Isopentenyl diphosphate <=> trans,trans-Farnesyl diphosphate. Geranyl diphosphate + Isopentenyl diphosphate <=> Diphosphate + trans,trans-Farnesyl diphosphate (R02003, EC 2.5.1.10). Catalysed by geranylgeranyl diphosphate synthase, type I: C2138_05750; geranylgeranyl diphosphate synthase, type II: C2138_12710.
3. trans,trans-Farnesyl diphosphate + Isopentenyl diphosphate <=> Geranylgeranyl diphosphate. trans,trans-Farnesyl diphosphate + Isopentenyl diphosphate <=> Diphosphate + Geranylgeranyl diphosphate (R02061, EC 2.5.1.29). Catalysed by geranylgeranyl diphosphate synthase, type I: C2138_05750; geranylgeranyl diphosphate synthase, type II: C2138_12710.

Cysteine biosynthesis, serine => cysteine (module M00021, complete in this genome)
1. L-Serine <=> O-Acetyl-L-serine. L-Serine + Acetyl-CoA <=> O-Acetyl-L-serine + CoA (R00586, EC 2.3.1.30). Catalysed by serine O-acetyltransferase: cysE (C2138_11780).
2. O-Acetyl-L-serine + Hydrogen sulfide <=> L-Cysteine. O-Acetyl-L-serine + Hydrogen sulfide <=> L-Cysteine + Acetate (R00897, EC 2.5.1.47). Catalysed by cysteine synthase: cysK (C2138_11785).

Heme biosynthesis, plants and bacteria, glutamate => heme (module M00121, partly present)
1. L-Glutamate <=> L-Glutamyl-tRNA(Glu). tRNA(Glu) + L-Glutamate + ATP <=> L-Glutamyl-tRNA(Glu) + Diphosphate + AMP (R05578, EC 6.1.1.17). Catalysed by glutamyl-tRNA synthetase: C2138_09195.
2. L-Glutamyl-tRNA(Glu) <=> (S)-4-Amino-5-oxopentanoate. L-Glutamyl-tRNA(Glu) + NADPH + H+ <=> (S)-4-Amino-5-oxopentanoate + tRNA(Glu) + NADP+ (R04109, EC 1.2.1.70). Catalysed by glutamyl-tRNA reductase: C2138_06295.
3. (S)-4-Amino-5-oxopentanoate <=> 5-Aminolevulinate. 5-Aminolevulinate <=> (S)-4-Amino-5-oxopentanoate (R02272, EC 5.4.3.8). Catalysed by glutamate-1-semialdehyde 2,1-aminomutase: C2138_05350, hemL (C2138_06255).
4. 5-Aminolevulinate <=> Porphobilinogen. 2 5-Aminolevulinate <=> Porphobilinogen + 2 H2O (R00036, EC 4.2.1.24). Catalysed by porphobilinogen synthase: C2138_06260.
5. Porphobilinogen <=> Hydroxymethylbilane. 4 Porphobilinogen + H2O <=> Hydroxymethylbilane + 4 Ammonia (R00084, EC 2.5.1.61). Catalysed by hydroxymethylbilane synthase: C2138_06270.
6. Hydroxymethylbilane <=> Uroporphyrinogen III. Hydroxymethylbilane <=> Uroporphyrinogen III + H2O (R03165, EC 4.2.1.75). Catalysed by uroporphyrinogen-III synthase: C2138_00250, C2138_06265.
7. Uroporphyrinogen III <=> Coproporphyrinogen III. Uroporphyrinogen III <=> Coproporphyrinogen III + 4 CO2 (R03197, EC 4.1.1.37). Catalysed by uroporphyrinogen decarboxylase: C2138_06290.
8. Coproporphyrinogen III <=> Protoporphyrinogen IX. Reaction R03220 or R06895. No gene is listed for this step.
9. Protoporphyrinogen IX <=> Protoporphyrin. Protoporphyrinogen IX + 3 Oxygen <=> Protoporphyrin + 3 Hydrogen peroxide (R03222, EC 1.3.3.4). Catalysed by protoporphyrinogen/coproporphyrinogen III oxidase: C2138_06285.
10. Protoporphyrin <=> Heme. Protoporphyrin + Fe2+ <=> Heme + 2 H+ (R00310, EC 4.98.1.1). Catalysed by protoporphyrin/coproporphyrin ferrochelatase: C2138_06275.

Lysine biosynthesis, DAP aminotransferase pathway, aspartate => lysine (module M00527, partly present)
1. L-Aspartate <=> 4-Phospho-L-aspartate. Reaction R00480 (C2138_10410), as in step 1 of module M00018.
2. 4-Phospho-L-aspartate <=> L-Aspartate 4-semialdehyde. Reaction R02291 (C2138_10405), as in step 2 of module M00018.
3. L-Aspartate 4-semialdehyde <=> (2S,4S)-4-Hydroxy-2,3,4,5-tetrahydrodipicolinate. L-Aspartate 4-semialdehyde + Pyruvate <=> (2S,4S)-4-Hydroxy-2,3,4,5-tetrahydrodipicolinate + H2O (R10147, EC 4.3.3.7). Catalysed by 4-hydroxy-tetrahydrodipicolinate synthase: dapA (C2138_04485).
4. (2S,4S)-4-Hydroxy-2,3,4,5-tetrahydrodipicolinate <=> 2,3,4,5-Tetrahydrodipicolinate. 2,3,4,5-Tetrahydrodipicolinate + NAD+ + H2O <=> (2S,4S)-4-Hydroxy-2,3,4,5-tetrahydrodipicolinate + NADH + H+ (R04198, EC 1.17.1.8). Catalysed by 4-hydroxy-tetrahydrodipicolinate reductase: C2138_04465. Alternatively: 2,3,4,5-Tetrahydrodipicolinate + NADP+ + H2O <=> (2S,4S)-4-Hydroxy-2,3,4,5-tetrahydrodipicolinate + NADPH + H+ (R04199, EC 1.17.1.8). Catalysed by 4-hydroxy-tetrahydrodipicolinate reductase: C2138_04465.
5. 2,3,4,5-Tetrahydrodipicolinate <=> LL-2,6-Diaminoheptanedioate. Reaction R07613. No gene is listed for this step.
6. LL-2,6-Diaminoheptanedioate <=> meso-2,6-Diaminoheptanedioate (R02735, EC 5.1.1.7). Catalysed by diaminopimelate epimerase: C2138_04555.
7. meso-2,6-Diaminoheptanedioate <=> L-Lysine. meso-2,6-Diaminoheptanedioate <=> L-Lysine + CO2 (R00451, EC 4.1.1.20). Catalysed by diaminopimelate decarboxylase: lysA (C2138_03965).

Menaquinone biosynthesis, chorismate (+ polyprenyl-PP) => menaquinol (module M00116, partly present)
1. Chorismate <=> Isochorismate (R01717, EC 5.4.4.2). Catalysed by menaquinone-specific isochorismate synthase: C2138_00945.
2. Isochorismate <=> 2-Succinyl-5-enolpyruvyl-6-hydroxy-3-cyclohexene-1-carboxylate. Isochorismate + 2-Oxoglutarate <=> 2-Succinyl-5-enolpyruvyl-6-hydroxy-3-cyclohexene-1-carboxylate + CO2 (R08165, EC 2.2.1.9). Catalysed by 2-succinyl-5-enolpyruvyl-6-hydroxy-3-cyclohexene-1-carboxylate synthase: menD (C2138_00935).
3. 2-Succinyl-5-enolpyruvyl-6-hydroxy-3-cyclohexene-1-carboxylate <=> (1R,6R)-6-Hydroxy-2-succinylcyclohexa-2,4-diene-1-carboxylate. Reaction R08166. No gene is listed for this step.
4. (1R,6R)-6-Hydroxy-2-succinylcyclohexa-2,4-diene-1-carboxylate <=> 2-Succinylbenzoate. 2-Succinylbenzoate + H2O <=> (1R,6R)-6-Hydroxy-2-succinylcyclohexa-2,4-diene-1-carboxylate (R04031, EC 4.2.1.113). Catalysed by o-succinylbenzoate synthase: C2138_00685.
5. 2-Succinylbenzoate <=> 2-Succinylbenzoyl-CoA. ATP + 2-Succinylbenzoate + CoA <=> AMP + Diphosphate + 2-Succinylbenzoyl-CoA (R04030, EC 6.2.1.26). Catalysed by o-succinylbenzoate---CoA ligase: C2138_00700.
6. 2-Succinylbenzoyl-CoA <=> 1,4-Dihydroxy-2-naphthoyl-CoA. 2-Succinylbenzoyl-CoA <=> 1,4-Dihydroxy-2-naphthoyl-CoA + H2O (R07263, EC 4.1.3.36). Catalysed by naphthoate synthase: C2138_00695.
7. 1,4-Dihydroxy-2-naphthoyl-CoA <=> 1,4-Dihydroxy-2-naphthoate. Reaction R07262. No gene is listed for this step.
8. 1,4-Dihydroxy-2-naphthoate + all-trans-Polyprenyl diphosphate <=> Demethylmenaquinol. all-trans-Polyprenyl diphosphate + 1,4-Dihydroxy-2-naphthoate <=> Demethylmenaquinol + Diphosphate + CO2 (R10757, EC 2.5.1.74). Catalysed by 1,4-dihydroxy-2-naphthoate polyprenyltransferase: C2138_00720.
9. Demethylmenaquinol <=> Menaquinol. Demethylmenaquinol + S-Adenosyl-L-methionine <=> Menaquinol + S-Adenosyl-L-homocysteine (R09736, EC 2.1.1.163). Catalysed by demethylmenaquinone methyltransferase / 2-methoxy-6-polyprenyl-1,4-benzoquinol methylase: C2138_00950.

Shikimate pathway, phosphoenolpyruvate + erythrose-4P => chorismate (module M00022, partly present)
1. Phosphoenolpyruvate + D-Erythrose 4-phosphate <=> 2-Dehydro-3-deoxy-D-arabino-heptonate 7-phosphate. Phosphoenolpyruvate + D-Erythrose 4-phosphate + H2O <=> 2-Dehydro-3-deoxy-D-arabino-heptonate 7-phosphate + Orthophosphate (R01826, EC 2.5.1.54). Catalysed by 3-deoxy-7-phosphoheptulonate synthase: C2138_05730.
2. 2-Dehydro-3-deoxy-D-arabino-heptonate 7-phosphate <=> 3-Dehydroquinate. 2-Dehydro-3-deoxy-D-arabino-heptonate 7-phosphate <=> 3-Dehydroquinate + Orthophosphate (R03083, EC 4.2.3.4). Catalysed by 3-dehydroquinate synthase: C2138_06795.
3. 3-Dehydroquinate <=> 3-Dehydroshikimate. 3-Dehydroquinate <=> 3-Dehydroshikimate + H2O (R03084, EC 4.2.1.10). Catalysed by 3-dehydroquinate dehydratase II: aroQ (C2138_00130), C2138_05130.
4. 3-Dehydroshikimate <=> Shikimate. Reaction R02413. No gene is listed for this step.
5. Shikimate <=> Shikimate 3-phosphate. ATP + Shikimate <=> ADP + Shikimate 3-phosphate (R02412, EC 2.7.1.71). Catalysed by shikimate kinase: C2138_06800.
6. Shikimate 3-phosphate <=> 5-O-(1-Carboxyvinyl)-3-phosphoshikimate. Phosphoenolpyruvate + Shikimate 3-phosphate <=> Orthophosphate + 5-O-(1-Carboxyvinyl)-3-phosphoshikimate (R03460, EC 2.5.1.19). Catalysed by 3-phosphoshikimate 1-carboxyvinyltransferase: aroA (C2138_03735).
7. 5-O-(1-Carboxyvinyl)-3-phosphoshikimate <=> Chorismate. 5-O-(1-Carboxyvinyl)-3-phosphoshikimate <=> Chorismate + Orthophosphate (R01714, EC 4.2.3.5). Catalysed by chorismate synthase: aroC (C2138_06805).

Tryptophan biosynthesis, chorismate => tryptophan (module M00023, partly present)
1. Chorismate <=> Anthranilate. Chorismate + Ammonia <=> Anthranilate + Pyruvate + H2O (R00985, EC 4.1.3.27). Catalysed by anthranilate synthase component I: C2138_06655. Alternatively: Chorismate + L-Glutamine <=> Anthranilate + Pyruvate + L-Glutamate (R00986, EC 4.1.3.27). Catalysed by anthranilate synthase component I: C2138_06655.
2. Anthranilate <=> N-(5-Phospho-D-ribosyl)anthranilate. Reaction R01073. No gene is listed for this step.
3. N-(5-Phospho-D-ribosyl)anthranilate <=> 1-(2-Carboxyphenylamino)-1-deoxy-D-ribulose 5-phosphate (R03509, EC 5.3.1.24). Catalysed by phosphoribosylanthranilate isomerase: C2138_01420; phosphoribosyl isomerase A: C2138_04595.
4. 1-(2-Carboxyphenylamino)-1-deoxy-D-ribulose 5-phosphate <=> Indoleglycerol phosphate. 1-(2-Carboxyphenylamino)-1-deoxy-D-ribulose 5-phosphate <=> Indoleglycerol phosphate + CO2 + H2O (R03508, EC 4.1.1.48). Catalysed by indole-3-glycerol phosphate synthase: C2138_06640.
5. Indoleglycerol phosphate <=> L-Tryptophan. L-Serine + Indoleglycerol phosphate <=> L-Tryptophan + D-Glyceraldehyde 3-phosphate + H2O (R02722, EC 4.2.1.20). Catalysed by tryptophan synthase alpha chain: C2138_06630; tryptophan synthase beta chain: trpB (C2138_06635).

Glyoxylate cycle (module M00012, partly present)
1. Acetyl-CoA + Oxaloacetate <=> Citrate. Citrate + CoA <=> Acetyl-CoA + H2O + Oxaloacetate (R00351, EC 2.3.3.1, 2.3.3.5). Catalysed by citrate synthase: C2138_09405; 2-methylcitrate synthase: C2138_10065.
2. Citrate <=> cis-Aconitate. Citrate <=> cis-Aconitate + H2O (R01325, EC 4.2.1.3). Catalysed by aconitate hydratase: acnA (C2138_07015).
3. cis-Aconitate <=> Isocitrate. Isocitrate <=> cis-Aconitate + H2O (R01900, EC 4.2.1.3). Catalysed by aconitate hydratase: acnA.
4. Isocitrate <=> Glyoxylate. Isocitrate <=> Succinate + Glyoxylate (R00479, EC 4.1.3.1). Catalysed by isocitrate/methylisocitrate lyase: C2138_03480.
5. Acetyl-CoA + Glyoxylate <=> (S)-Malate. (S)-Malate + CoA <=> Acetyl-CoA + H2O + Glyoxylate (R00472, EC 2.3.3.9). Catalysed by malate synthase: C2138_03485.
6. (S)-Malate <=> Oxaloacetate. Reaction R00342. No gene is listed for this step.

Phenylalanine biosynthesis, chorismate => phenylpyruvate => phenylalanine (module M00024, partly present)
1. Chorismate <=> Prephenate (R01715, EC 5.4.99.5). Catalysed by chorismate mutase: C2138_12220.
2. Prephenate <=> Phenylpyruvate. Prephenate <=> Phenylpyruvate + H2O + CO2 (R01373, EC 4.2.1.51). Catalysed by prephenate dehydratase: C2138_00420.
3. Phenylpyruvate <=> L-Phenylalanine. L-Phenylalanine + 2-Oxoglutarate <=> Phenylpyruvate + L-Glutamate (R00694, EC 2.6.1.1, 2.6.1.9). Catalysed by aspartate aminotransferase: C2138_10715; histidinol-phosphate aminotransferase: C2138_04580, C2138_13405.

Further reactions
* OPC8-CoA <=> trans-2-Enoyl-OPC8-CoA. OPC8-CoA + FAD <=> trans-2-Enoyl-OPC8-CoA + FADH2 (R07888, EC 1.3.3.6). Catalysed by acyl-CoA oxidase: C2138_11770.
* 3-Oxo-OPC8-CoA <=> OPC6-CoA. OPC6-CoA + Acetyl-CoA <=> CoA + 3-Oxo-OPC8-CoA (R07891, EC 2.3.1.16). Catalysed by acetyl-CoA acyltransferase: C2138_07000.
* OPC6-CoA <=> trans-2-Enoyl-OPC6-CoA. OPC6-CoA + FAD <=> trans-2-Enoyl-OPC6-CoA + FADH2 (R07892, EC 1.3.3.6). Catalysed by acyl-CoA oxidase: C2138_11770.
* 3-Oxo-OPC6-CoA <=> OPC4-CoA. OPC4-CoA + Acetyl-CoA <=> CoA + 3-Oxo-OPC6-CoA (R07895, EC 2.3.1.16). Catalysed by acetyl-CoA acyltransferase: C2138_07000.
* OPC4-CoA <=> trans-2-Enoyl-OPC4-CoA. OPC4-CoA + FAD <=> trans-2-Enoyl-OPC4-CoA + FADH2 (R07896, EC 1.3.3.6). Catalysed by acyl-CoA oxidase: C2138_11770.
* 3-Oxo-OPC4-CoA <=> (+)-7-Isojasmonic acid CoA. (+)-7-Isojasmonic acid CoA + Acetyl-CoA <=> CoA + 3-Oxo-OPC4-CoA (R07899, EC 2.3.1.16). Catalysed by acetyl-CoA acyltransferase: C2138_07000.
* Geranylgeranyl diphosphate <=> Prephytoene diphosphate. 2 Geranylgeranyl diphosphate <=> Diphosphate + Prephytoene diphosphate (R02065, EC 2.5.1.32). Catalysed by 15-cis-phytoene synthase: C2138_12705.
* Prephytoene diphosphate <=> 15-cis-Phytoene. Prephytoene diphosphate <=> Diphosphate + 15-cis-Phytoene (R04218, EC 2.5.1.32). Catalysed by 15-cis-phytoene synthase: C2138_12705.
* Acetyl-CoA <=> Acetoacetyl-CoA. 2 Acetyl-CoA <=> CoA + Acetoacetyl-CoA (R00238, EC 2.3.1.16, 2.3.1.9). Catalysed by acetyl-CoA C-acetyltransferase: C2138_01180, C2138_04200, C2138_12815; acetyl-CoA acyltransferase: C2138_07000.
* (1R,10aS)-1,4,10,10a-Tetrahydrophenazine-1-carboxylate <=> (10aS)-10,10a-Dihydrophenazine-1-carboxylate. (1R,10aS)-1,4,10,10a-Tetrahydrophenazine-1-carboxylate + Oxygen <=> (10aS)-10,10a-Dihydrophenazine-1-carboxylate + Hydrogen peroxide (R11491, EC 1.10.3.16). Catalysed by dihydrophenazinedicarboxylate synthase: pdxH (C2138_10050).
* 2-Phosphoglycolate <=> Glycolate. 2-Phosphoglycolate + H2O <=> Glycolate + Orthophosphate (R01334, EC 3.1.3.18). Catalysed by phosphoglycolate phosphatase: C2138_00170.
* Glycolate + Oxygen <=> Glyoxylate + Hydrogen peroxide (R00475, EC 1.1.3.15). Catalysed by glycolate dehydrogenase FAD-linked subunit: C2138_02190.
* Hydrogen peroxide <=> Oxygen. 2 Hydrogen peroxide <=> Oxygen + 2 H2O (R00009, EC 1.11.1.6). Catalysed by catalase: C2138_12125.
* Glyoxylate + L-Glutamate <=> 2-Oxoglutarate + Glycine. Glycine + 2-Oxoglutarate <=> Glyoxylate + L-Glutamate (R00372, EC 2.6.1.-). Catalysed by 2-aminoadipate transaminase: C2138_13500.
* Glycine <=> L-Serine. 5,10-Methylenetetrahydrofolate + Glycine + H2O <=> Tetrahydrofolate + L-Serine (R00945, EC 2.1.2.1). Catalysed by glycine hydroxymethyltransferase: C2138_01405.
* Glycine <=> Ammonia. Glycine + Tetrahydrofolate + NAD+ <=> 5,10-Methylenetetrahydrofolate + Ammonia + CO2 + NADH + H+ (R01221, EC 1.4.1.27). Catalysed by glycine cleavage system P protein (glycine dehydrogenase): gcvP (C2138_09470); dihydrolipoyl dehydrogenase: lpdA (C2138_07110); glycine cleavage system T protein (aminomethyltransferase): gcvT (C2138_09480); glycine cleavage system H protein: gcvH (C2138_09475).
* 2-Methoxy-6-all-trans-polyprenyl-1,4-benzoquinol <=> 5-Methoxy-2-methyl-3-(all-trans-polyprenyl)benzene-1,4-diol. S-Adenosyl-L-methionine + 2-Methoxy-6-all-trans-polyprenyl-1,4-benzoquinol <=> S-Adenosyl-L-homocysteine + 5-Methoxy-2-methyl-3-(all-trans-polyprenyl)benzene-1,4-diol (R09737, EC 2.1.1.201). Catalysed by demethylmenaquinone methyltransferase / 2-methoxy-6-polyprenyl-1,4-benzoquinol methylase: C2138_00950.
* D-Fructose 6-phosphate <=> D-Mannose 6-phosphate. D-Mannose 6-phosphate <=> D-Fructose 6-phosphate (R00772, EC 5.3.1.8). Catalysed by mannose-6-phosphate isomerase: manA (C2138_03005).
* D-Mannose 6-phosphate <=> D-Mannose 1-phosphate (R01818, EC 5.4.2.8). Catalysed by phosphomannomutase: C2138_02620, C2138_03035.
* D-Mannose 1-phosphate <=> GDP-mannose. GTP + D-Mannose 1-phosphate <=> Diphosphate + GDP-mannose (R00885, EC 2.7.7.13). Catalysed by mannose-1-phosphate guanylyltransferase: C2138_02565.
* Anthraniloyl-CoA <=> 2-Methylquinolin-4-ol. Anthraniloyl-CoA + 2 Malonyl-CoA <=> 2-Methylquinolin-4-ol + 3 CO2 + 3 CoA (R12049, EC 2.3.1.-). Catalysed by acyl carrier protein: C2138_07275.
* Indoleglycerol phosphate <=> Indole. Indoleglycerol phosphate <=> Indole + D-Glyceraldehyde 3-phosphate (R02340, EC 4.2.1.20). Catalysed by tryptophan synthase alpha chain: C2138_06630; tryptophan synthase beta chain: trpB.
* L-Methionine <=> S-Adenosyl-L-methionine. Orthophosphate + Diphosphate + S-Adenosyl-L-methionine <=> ATP + L-Methionine + H2O (R00177, EC 2.5.1.6). Catalysed by S-adenosylmethionine synthetase: C2138_06715.
* D-Glucose 1-phosphate <=> ADP-glucose. ATP + D-Glucose 1-phosphate <=> Diphosphate + ADP-glucose (R00948, EC 2.7.7.27). Catalysed by glucose-1-phosphate adenylyltransferase: glgC (C2138_06375).
* Amylose <=> Starch (R02110, EC 2.4.1.18). Catalysed by 1,4-alpha-glucan branching enzyme: C2138_08580.
* L-Arogenate <=> L-Phenylalanine. L-Arogenate <=> L-Phenylalanine + H2O + CO2 (R00691, EC 4.2.1.51). Catalysed by prephenate dehydratase: C2138_00420.
* 3-Dehydroshikimate <=> 3,4-Dihydroxybenzoate. 3-Dehydroshikimate <=> 3,4-Dihydroxybenzoate + H2O (R01627, EC 4.2.1.118). Catalysed by 3-dehydroshikimate dehydratase: C2138_05375.
* trans,trans-Farnesyl diphosphate <=> di-trans,poly-cis-Undecaprenyl diphosphate. trans,trans-Farnesyl diphosphate + 8 Isopentenyl diphosphate <=> di-trans,poly-cis-Undecaprenyl diphosphate + 8 Diphosphate (R06447, EC 2.5.1.31). Catalysed by undecaprenyl diphosphate synthase: C2138_07460.
* Acyl-carrier protein + Malonyl-CoA <=> Malonyl-[acyl-carrier protein]. Malonyl-CoA + Acyl-carrier protein <=> CoA + Malonyl-[acyl-carrier protein] (R01626, EC 2.3.1.39). Catalysed by [acyl-carrier-protein] S-malonyltransferase: C2138_07265.
* Acetyl-CoA <=> Malonyl-CoA. ATP + Acetyl-CoA + HCO3- <=> ADP + Orthophosphate + Malonyl-CoA (R00742, EC 6.4.1.2). Catalysed by acetyl-CoA/propionyl-CoA/long-chain acyl-CoA carboxylase, biotin carboxylase, biotin carboxyl carrier protein: C2138_02635.
* Acetaldehyde <=> Acetate. Acetaldehyde + NAD+ + H2O <=> Acetate + NADH + H+ (R00710, EC 1.2.1.3). Catalysed by aldehyde dehydrogenase (NAD+): C2138_04300.
* Acetate <=> Acetyl-CoA. ATP + Acetate + CoA <=> AMP + Diphosphate + Acetyl-CoA (R00235, EC 6.2.1.1). Catalysed by acetyl-CoA synthetase: acs (C2138_02195), acs (C2138_12585).
* Propanoyl-CoA + Acetyl-CoA <=> 2-Methylacetoacetyl-CoA. Propanoyl-CoA + Acetyl-CoA <=> CoA + 2-Methylacetoacetyl-CoA (R00927, EC 2.3.1.16). Catalysed by acetyl-CoA acyltransferase: C2138_07000.
* cis-beta-D-Glucosyl-2-hydroxycinnamate <=> cis-2-Hydroxycinnamate. cis-beta-D-Glucosyl-2-hydroxycinnamate + H2O <=> cis-2-Hydroxycinnamate + D-Glucose (R04998, EC 3.2.1.21). Catalysed by beta-glucosidase: C2138_00390, C2138_10460.
